One subsystem of 31753 (SBRG/Pseudomonas_putida_GEMs), a genome-scale metabolic model of an organism or community that the file does not name: 19 reactions and 5 genes.
The model file names no subsystems; reactions are grouped by the subsystem or pathway that their identifiers have in BiGG, VMH, KEGG or MetaCyc, so a group may be only a fragment of its pathway.

reaction | equation | compartment | EC | gene rule | PMID
1 Pyrroline 2 carboxylate cyclation | 5-Amino-2-oxopentanoate <=> 1-Pyrroline-2-carboxylate + H2O + H+ | cytosol | - | PP_s0001 | -
aminopeptidase Ala His | L alaninylhistidine + H2O => L-Alanine + L-Histidine | cytosol | 3.4.11.2 | PP_0980 or PP_2017 | -
aminopeptidase Ala Leu | L alaninylleucine + H2O => L-Alanine + L-Leucine | cytosol | 3.4.11.2 | PP_0980 or PP_2017 | -
aminopeptidase Ala Thr | L alaninylthreonine + H2O => L-Alanine + L-Threonine | cytosol | 3.4.11.2 | PP_0980 or PP_2017 | -
aminopeptidase Ala Trp | L alaninyltryptophan + H2O => L-Alanine + L-Tryptophan | cytosol | 3.4.11.2 | PP_0980 or PP_2017 | -
aminopeptidase Gly Gly | Glycylglycine + H2O => 2 Glycine | cytosol | 3.4.11.2 | PP_0980 or PP_2017 | -
aminopeptidase Gly Gln | L glycinylglutamine + H2O => L-Glutamine + Glycine | cytosol | 3.4.11.2 | PP_0980 or PP_2017 | -
aminopeptidase Gly Glu | L glycinylglutamate + H2O => L-Glutamate + Glycine | cytosol | 3.4.11.2 | PP_0980 or PP_2017 | -
aminopeptidase Gly Met | L Glycinylmethionine + H2O => Glycine + L-Methionine | cytosol | 3.4.11.2 | PP_0980 or PP_2017 | -
aminopeptidase Gly Phe | Glycylphenylalanine + H2O => Glycine + L-Phenylalanine | cytosol | 3.4.11.2 | PP_2017 or PP_0980 | -
aminopeptidase Gly Ser | L glycinylserine + H2O => Glycine + L-Serine | cytosol | 3.4.11.2 | PP_0980 or PP_2017 | -
aminopeptidase His Gly | H2O + L histidinylglycine => Glycine + L-Histidine | cytosol | 3.4.11.2 | PP_0980 or PP_2017 | -
aminopeptidase His His | H2O + L histidinylhistidine => 2 L-Histidine | cytosol | 3.4.11.2 | PP_0980 or PP_2017 | -
aminopeptidase LeuLeu | H2O + Leucylleucine => 2 L-Leucine | cytosol | 3.4.11.2 | PP_0980 or PP_2017 | -
beta Alaninamide amidohydrolase | Beta Alaninamide + H2O => Beta-Alanine + Ammonium | cytosol | - | PP_3846 or PP_3844 | -
beta alanine L alanine dipeptidase | Beta alanylL alanine + H2O => D-Alanine + L-Alanine | cytosol | - | PP_3844 | -
beta alanine beta alanine dipeptidase | Beta alanyl beta alanine + H2O => 2 D-Alanine | cytosol | - | PP_3844 | -
beta alanine L glycine dipeptidase | Beta alanylL glycine + H2O => D-Alanine + Glycine | cytosol | - | PP_3844 | -
beta alanine L leucine dipeptidase | Beta alanylL leucine + H2O => D-Alanine + L-Leucine | cytosol | - | PP_3844 | -

Subsystem: Alternate Carbon and Nitrogen source, Dipeptide Metabolism